A KEGG organism pathway
Organism: Corynebacterium ulcerans 210931 (Prokaryotes > Bacteria > Actinomycetota > Corynebacterium)
Derived from the reference map by orthology, which does not show that the pathway is active here.

[Genes]
- nanH (Cul210931_0440): Sialidase [K01186; EC 3.2.1.18]

The pathway described above: Other glycan degradation - Corynebacterium ulcerans 210931
KEGG pathway cuq00511
Class: Metabolism > Glycan biosynthesis and metabolism
